203.100 (emmamglass/Bacterial_Pathogens_GENRE_Database): Amino sugar and nucleotide sugar metabolism
Organism: Campylobacter rectus
18 reactions and 19 genes.
The model file names no subsystems; reactions are grouped by the subsystem or pathway that their identifiers have in BiGG, VMH, KEGG or MetaCyc, so a group may be only a fragment of its pathway.
Identifiers like crx:CRECT_1682 are KEGG genes, often of other species, which seem to stand in for this genome's matching genes.

1. rxn04703 (rxn04703_c), EC 1.1.1.-
   UDP-N-acetyl-D-galactosamine + H2O + 2 NAD ⇌ UDP-N-acetyl-D-galactosaminuronic acid + 2 NADH + 3 H+  (cytosol)
   Genes: crx:CRECT_1682

2. Glucosamine-Phosphate N-Acetyltransferase (rxn33205_c), EC 2.3.1.4
   D-Glucosamine phosphate + Acetyl-CoA → N-Acetyl-D-glucosamine 6-phosphate + CoA + H+  (cytosol)
   Genes: nox:C5F49_02950

3. Phosphoglucosamine Mutase (rxn32450_c), EC 5.4.2.10
   D-Glucosamine phosphate ⇌ D-Glucosamine1-phosphate  (cytosol)
   Genes: crx:CRECT_2314

4. Glucosamine-1-Phosphate N-Acetyltransferase (rxn30020_c), EC 2.3.1.157
   Acetyl-CoA + D-Glucosamine1-phosphate → CoA + H+ + N-Acetyl-D-glucosamine1-phosphate  (cytosol)
   Genes: crx:CRECT_0838

5. Udp-N-Acetylglucosamine Diphosphorylase (rxn30068_c), EC 2.7.7.23
   N-Acetyl-D-glucosamine1-phosphate + UTP ⇌ PPi + UDP-N-acetylglucosamine  (cytosol)
   Genes: crx:CRECT_0838

6. Udp-N-Acetylglucosamine Hydro-Lyase (Inverting; Udp-2-Acetamido-2,6-Dideoxy-Beta-L-Arabino-Hexos-4-Ulose-Forming) (rxn16543_c), EC 4.2.1.115
   UDP-N-acetylglucosamine → UDP-2-acetamido-2,6-dideoxy-beta-L-arabino-4-hexulose + H2O  (cytosol)
   Genes: gah:GAH_01467 or crx:CRECT_0235

7. Udp-4-Amino-4,6-Dideoxy-N-Acetyl-Beta-L-Altrosamine:2-Oxoglutarate Aminotransferase (rxn16666_c), EC 2.6.1.92
   UDP-2-acetamido-4-amino-2,4,6-trideoxy-beta-L-altrose + 2-Oxoglutarate ⇌ L-Glutamate + UDP-2-acetamido-2,6-dideoxy-beta-L-arabino-4-hexulose  (cytosol)
   Genes: crx:CRECT_0234

8. rxn07474 (rxn07474_c), EC 2.6.1.87, 2.6.1.92
   UDP-L-Ara4O + L-Glutamate ⇌ UDP-L-Ara4N + 2-Oxoglutarate  (cytosol)
   Genes: hpak:JT17_03390 or nsa:Nitsa_0395

9. Phosphoenolpyruvate:Udp-N-Acetyl-D-Glucosamine 1-Carboxyvinyl-Transferase (rxn00461_c), EC 2.5.1.7
   UDP-N-acetylglucosamine + Phosphoenolpyruvate → UDP-N-acetylglucosamine enolpyruvate + Phosphate  (cytosol)
   Genes: crx:CRECT_1124

10. UDP-N-acetylmuramate:NADP+ oxidoreductase (rxn02285_c), EC 1.1.1.158, 1.3.1.98
   UDP-MurNAc + NADP ⇌ UDP-N-acetylglucosamine enolpyruvate + NADPH + H+  (cytosol)
   Genes: crx:CRECT_0182

11. UDP-N-acetylmuramate:NADP+ oxidoreductase (rxn02284_c), EC 1.1.1.158, 1.3.1.98
   UDP-MurNAc + NAD ⇌ NADH + H+ + UDP-N-acetylglucosamine enolpyruvate  (cytosol)
   Genes: crx:CRECT_0182

12. chitobiose N-acetylglucosaminohydrolase (rxn15005_c), EC 3.2.1.52
   Chitobiose + H2O ⇌ 2 N-Acetyl-beta-D-glucosamine  (cytosol)
   Genes: aak:AA2016_0161 or crx:CRECT_1366 or fls:GLV81_17580

13. [1,4-(N-Acetyl-beta-D-glucosaminyl)]n glycanohydrolase (rxn06152_c), EC 3.2.1.14
   H2O ⇌ N-Acetyl-D-glucosaminide  (cytosol)
   Genes: roc:HF520_08005

14. [1,4-(N-Acetyl-beta-D-glucosaminyl)]n glycanohydrolase (rxn15160_c), EC 3.2.1.14
   H2O → N-Acetyl-beta-D-glucosamine  (cytosol)
   Genes: roc:HF520_08005

15. acetyl-CoA:UDP-4-amino-4,6-dideoxy-N-acetyl-beta-L-altrosamine 4-N-acetyltransferase (rxn16683_c), EC 2.3.1.-, 2.3.1.202
   UDP-2-acetamido-4-amino-2,4,6-trideoxy-beta-L-altrose + Acetyl-CoA → UDP-2,4-bis(acetamido)-2,4,6-trideoxy-beta-L-altropyranose + CoA + H+  (cytosol)
   Genes: crx:CRECT_0229

16. UDP-2,4-bis(acetamido)-2,4,6-trideoxy-beta-L-altropyranose hydrolase (rxn16675_c), EC 3.6.1.57
   UDP-2,4-bis(acetamido)-2,4,6-trideoxy-beta-L-altropyranose + H2O ⇌ 2,4-Bis(acetamido)-2,4,6-trideoxy-beta-L-altropyranose + UDP  (cytosol)
   Genes: crx:CRECT_0230

17. phosphoenolpyruvate:2,4-bis(acetylamino)-2,4,6-trideoxy-beta-L-altropyranose transferase (phosphate-hydrolysing, 2,7-acetylamino-transfering, 2-carboxy-2-oxoethyl-forming) (rxn16682_c), EC 2.5.1.97
   2,4-Bis(acetamido)-2,4,6-trideoxy-beta-L-altropyranose + H2O + Phosphoenolpyruvate → 5,7-Bis(acetylamino)-3,5,7,9-tetradeoxy-L-glycero-alpha-L-manno-2-nonulopyranosonic acid + Phosphate  (cytosol)
   Genes: crx:CRECT_0228

18. CTP:pseudaminate cytidylyltransferase (rxn16684_c), EC 2.7.7.81
   CTP + 5,7-Bis(acetylamino)-3,5,7,9-tetradeoxy-L-glycero-alpha-L-manno-2-nonulopyranosonic acid → CMP-5,7-diacetamido-3,5,7,9-tetradeoxy-L-glycero-alpha-L-manno-non-2-ulopyranosonate + PPi + H+  (cytosol)
   Genes: crx:CRECT_0233

Genes: crx:CRECT_1682, nox:C5F49_02950, crx:CRECT_2314, crx:CRECT_0838, aak:AA2016_0161, crx:CRECT_1366, fls:GLV81_17580, crx:CRECT_0182, roc:HF520_08005, hpak:JT17_03390, nsa:Nitsa_0395, gah:GAH_01467, crx:CRECT_0235, crx:CRECT_1124, crx:CRECT_0228, crx:CRECT_0229, crx:CRECT_0230, crx:CRECT_0233, crx:CRECT_0234